One subsystem of EMBL GEMs Alistipes finegoldii DSM 17242, a genome-scale metabolic model of Alistipes finegoldii DSM 17242: 12 reactions and 12 genes.
The model file names no subsystems; reactions are grouped by the subsystem or pathway that their identifiers have in BiGG, VMH, KEGG or MetaCyc, so a group may be only a fragment of its pathway.

1. Aspartate kinase, EC 2.7.2.4
   L-Aspartate + ATP <=> 4-Phospho-L-aspartate + ADP  (cytosol)
   Genes: PGV62_RS01575

2. Aspartate-semialdehyde dehydrogenase, EC 1.2.1.11
   L-Aspartate 4-semialdehyde + Nicotinamide adenine dinucleotide phosphate + Phosphate <=> 4-Phospho-L-aspartate + H+ + Nicotinamide adenine dinucleotide phosphate - reduced  (cytosol)
   Genes: WP_009598670.1

3. L-allo-threonine dehydrogenase, EC 1.1.1.381
   L-Allo-threonine + Nicotinamide adenine dinucleotide phosphate <=> L-2-Amino-3-oxobutanoate + H+ + Nicotinamide adenine dinucleotide phosphate - reduced  (cytosol)
   Genes: WP_009597204.1

4. Homoserine dehydrogenase (NADPH), EC 1.1.1.3
   L-Homoserine + Nicotinamide adenine dinucleotide phosphate <=> L-Aspartate 4-semialdehyde + H+ + Nicotinamide adenine dinucleotide phosphate - reduced  (cytosol)
   Genes: PGV62_RS04995

5. Dihydrodipicolinate synthase
   L-Aspartate 4-semialdehyde + Pyruvate => 2,3-Dihydrodipicolinate + H+ + 2 H2O  (cytosol)
   Genes: dapA

6. Homoserine kinase, EC 2.7.1.39
   ATP + L-Homoserine => ADP + H+ + O-Phospho-L-homoserine  (cytosol)

7. Threonine synthase, EC 4.2.3.1
   H2O + O-Phospho-L-homoserine => Phosphate + L-Threonine  (cytosol)
   Genes: WP_014775323.1 or PGV62_RS14315

8. Succinyl-diaminopimelate desuccinylase, EC 3.5.1.18
   H2O + N-Succinyl-LL-2,6-diaminoheptanedioate => LL-2,6-Diaminoheptanedioate + Succinate  (cytosol)

9. Diaminopimelate epimerase, EC 5.1.1.7
   LL-2,6-Diaminoheptanedioate <=> Meso-2,6-Diaminoheptanedioate  (cytosol)
   Genes: WP_014775657.1

10. Diaminopimelate decarboxylase, EC 4.1.1.20
   Meso-2,6-Diaminoheptanedioate + H+ => CO2 + L-Lysine  (cytosol)
   Genes: WP_014776516.1

11. Succinyldiaminopimelate transaminase, EC 2.6.1.17
   2-Oxoglutarate + N-Succinyl-LL-2,6-diaminoheptanedioate <=> L-Glutamate + N-Succinyl-2-L-amino-6-oxoheptanedioate  (cytosol)
   Genes: WP_014776427.1

12. Tetrahydrodipicolinate succinylase, EC 2.3.1.117
   H2O + Succinyl-CoA + 2,3,4,5-Tetrahydrodipicolinate => Coenzyme A + N-Succinyl-2-L-amino-6-oxoheptanedioate  (cytosol)
   Genes: WP_014774939.1 or WP_042494186.1

Genes: WP_009598670.1, PGV62_RS01575, WP_009597204.1, WP_014776516.1, WP_014775657.1, dapA, PGV62_RS04995, WP_014776427.1, WP_014774939.1, WP_042494186.1, WP_014775323.1, PGV62_RS14315

Subsystem: Threonine and Lysine Metabolism